Metabolic pathways - Gallibacterium anatis (part 5 of 6)
KEGG pathway gan01100
Organism: Gallibacterium anatis (Prokaryotes > Bacteria > other Gammaproteobacteria > Gallibacterium)
Projected from a reference pathway through KEGG orthologs, so not all of it need apply to this organism.

## Further reactions
- Methylglyoxal <=> Hydroxyacetone. Methylglyoxal + NADPH + H+ <=> Hydroxyacetone + NADP+ (R02528, EC 1.1.1.-). Catalysed by NADP-dependent alcohol dehydrogenase: UMN179_01022.
- Phosphoenolpyruvate <=> Pyruvate. Nucleoside triphosphate + Pyruvate <=> NDP + Phosphoenolpyruvate (R02320, EC 2.7.1.40). Catalysed by pyruvate kinase: UMN179_00028.
- Oxaloacetate <=> Pyruvate. Oxaloacetate + 2 Sodium cation <=> Pyruvate + CO2 + 2 Sodium cation (R12212, EC 7.2.4.2). Catalysed by oxaloacetate decarboxylase (Na+ extruding) subunit alpha: UMN179_01974; oxaloacetate decarboxylase (Na+ extruding) subunit gamma: UMN179_01975; carboxybiotin decarboxylase: UMN179_01973.
- Glyoxylate <=> Glycolate. Glycolate + NAD+ <=> Glyoxylate + NADH + H+ (R00717, EC 1.1.1.29). Catalysed by glycerate dehydrogenase: UMN179_02222.
- 2-Oxoglutarate <=> Succinyl-CoA. 2-Oxoglutarate + CoA + NAD+ <=> Succinyl-CoA + CO2 + NADH + H+ (R08549, EC 1.2.1.105). Catalysed by 2-oxoglutarate dehydrogenase E1 component: UMN179_00396; dihydrolipoyl dehydrogenase: UMN179_02185; 2-oxoglutarate dehydrogenase E2 component (dihydrolipoamide succinyltransferase): UMN179_00395.
- 2-Methylprop-2-enoyl-CoA <=> (S)-3-Hydroxyisobutyryl-CoA. 2-Methylprop-2-enoyl-CoA + H2O <=> (S)-3-Hydroxyisobutyryl-CoA (R04224, EC 4.2.1.17). Catalysed by 3-hydroxyacyl-CoA dehydrogenase / enoyl-CoA hydratase / 3-hydroxybutyryl-CoA epimerase: UMN179_01473.
- (S)-Methylmalonate semialdehyde <=> Propanoyl-CoA. (S)-Methylmalonate semialdehyde + CoA + NAD+ <=> Propanoyl-CoA + CO2 + NADH + H+ (R00935, EC 1.2.1.27). Catalysed by malonate-semialdehyde dehydrogenase (acetylating) / methylmalonate-semialdehyde dehydrogenase: UMN179_01458.
- (S)-Methylmalonate semialdehyde <=> Methylmalonate. (S)-Methylmalonate semialdehyde + NAD+ + H2O <=> Methylmalonate + NADH + H+ (R03869, EC 1.2.1.3). Catalysed by aldehyde dehydrogenase (NAD+): UMN179_01656.
- (9Z,12Z,15Z)-Octadecatrienoic acid <=> Phosphatidylcholine. Phosphatidylcholine + H2O <=> 1-Acyl-sn-glycero-3-phosphocholine + (9Z,12Z,15Z)-Octadecatrienoic acid (R07859, EC 3.1.1.4). Catalysed by phospholipase A1/A2: UMN179_01529.
- (9Z,12Z,15Z)-Octadecatrienoic acid <=> Phosphatidylcholine. Phosphatidylcholine + H2O <=> 2-Acyl-sn-glycero-3-phosphocholine + (9Z,12Z,15Z)-Octadecatrienoic acid (R07860, EC 3.1.1.32). Catalysed by phospholipase A1/A2: UMN179_01529.
- D-Phenylalanine <=> Phenylpyruvate. D-Phenylalanine + H2O + Quinone <=> Phenylpyruvate + Ammonia + Hydroquinone (R01374, EC 1.4.5.1). Catalysed by D-amino-acid dehydrogenase: UMN179_01662.
- 3-Fumarylpyruvate <=> Fumarate + Pyruvate. 3-Fumarylpyruvate + H2O <=> Fumarate + Pyruvate (R01085, EC 3.7.1.20). Catalysed by fumarylpyruvate hydrolase: UMN179_01518.
- 4-Hydroxyphenylacetate <=> 3,4-Dihydroxyphenylacetate. 4-Hydroxyphenylacetate + Oxygen + NADH + H+ <=> 3,4-Dihydroxyphenylacetate + NAD+ + H2O (R02698, EC 1.14.14.9). Catalysed by flavin reductase (NADH): UMN179_01465.
- Itaconate <=> Itaconyl-CoA. ATP + Itaconate + CoA <=> ADP + Orthophosphate + Itaconyl-CoA (R02404, EC 6.2.1.5). Catalysed by succinyl-CoA synthetase alpha subunit: UMN179_00393; succinyl-CoA synthetase beta subunit: UMN179_00394.
- Glycerone phosphate <=> Methylglyoxal. Glycerone phosphate <=> Methylglyoxal + Orthophosphate (R01016, EC 4.2.3.3). Catalysed by methylglyoxal synthase: UMN179_00282.
- 2-Deoxy-5-keto-D-gluconic acid 6-phosphate <=> 2-Deoxy-5-keto-D-gluconic acid. 2-Deoxy-5-keto-D-gluconic acid + ATP <=> 2-Deoxy-5-keto-D-gluconic acid 6-phosphate + ADP (R05661, EC 2.7.1.92). Catalysed by 5-dehydro-2-deoxygluconokinase: UMN179_01687.
- GTP <=> GMP. GTP + H2O <=> GMP + Diphosphate (R00426, EC 3.6.1.9). Catalysed by nucleoside triphosphate diphosphatase: UMN179_00925.
- GTP <=> Guanosine 3'-diphosphate 5'-triphosphate. ATP + GTP <=> AMP + Guanosine 3'-diphosphate 5'-triphosphate (R00429, EC 2.7.6.5). Catalysed by GTP pyrophosphokinase: UMN179_01340; GTP diphosphokinase / guanosine-3',5'-bis(diphosphate) 3'-diphosphatase: UMN179_00895.
- Guanosine 3'-diphosphate 5'-triphosphate <=> Guanosine 3',5'-bis(diphosphate). Guanosine 3'-diphosphate 5'-triphosphate + H2O <=> Guanosine 3',5'-bis(diphosphate) + Orthophosphate (R03409, EC 3.6.1.11, 3.6.1.40). Catalysed by exopolyphosphatase / guanosine-5'-triphosphate,3'-diphosphate pyrophosphatase: UMN179_01003.
- Guanosine 3',5'-bis(diphosphate) <=> GDP. Guanosine 3',5'-bis(diphosphate) + H2O <=> GDP + Diphosphate (R00336, EC 3.1.7.2). Catalysed by GTP diphosphokinase / guanosine-3',5'-bis(diphosphate) 3'-diphosphatase: UMN179_00895.
- GDP <=> GTP. GTP + Pyruvate <=> GDP + Phosphoenolpyruvate (R00430, EC 2.7.1.40). Catalysed by pyruvate kinase: UMN179_00028.
- GTP <=> 3',5'-Cyclic GMP. GTP <=> 3',5'-Cyclic GMP + Diphosphate (R00434, EC 4.6.1.1). Catalysed by adenylate cyclase, class 1: UMN179_02210.
- Guanine <=> GMP. GMP + Diphosphate <=> Guanine + 5-Phospho-alpha-D-ribose 1-diphosphate (R01229, EC 2.4.2.22, 2.4.2.8). Catalysed by hypoxanthine phosphoribosyltransferase: UMN179_00077; xanthine phosphoribosyltransferase: UMN179_02081.
- Xanthine <=> Xanthosine 5'-phosphate. Xanthosine 5'-phosphate + Diphosphate <=> Xanthine + 5-Phospho-alpha-D-ribose 1-diphosphate (R02142, EC 2.4.2.22, 2.4.2.8). Catalysed by hypoxanthine phosphoribosyltransferase: UMN179_00077; xanthine phosphoribosyltransferase: UMN179_02081.
- Xanthosine 5'-phosphate <=> Xanthosine. Xanthosine 5'-phosphate + H2O <=> Xanthosine + Orthophosphate (R02719, EC 3.1.3.5). Catalysed by 5'/3'-nucleotidase: UMN179_01214; 5'-nucleotidase / UDP-sugar diphosphatase: UMN179_01557.
- Xanthosine <=> Xanthine. Xanthosine + Orthophosphate <=> Xanthine + alpha-D-Ribose 1-phosphate (R02297, EC 2.4.2.1). Catalysed by purine-nucleoside phosphorylase: UMN179_01755.
- dGTP <=> dGMP. dGTP + H2O <=> dGMP + Diphosphate (R01855, EC 3.6.1.-). Catalysed by XTP/dITP diphosphohydrolase: UMN179_01292.
- dGTP <=> Deoxyguanosine. dGTP + H2O <=> Deoxyguanosine + Triphosphate (R01856, EC 3.1.5.1). Catalysed by dGTPase: UMN179_00176.
- Deoxyguanosine <=> dGMP. dGMP + H2O <=> Deoxyguanosine + Orthophosphate (R01968, EC 3.1.3.5). Catalysed by 5'/3'-nucleotidase: UMN179_01214; 5'-nucleotidase / UDP-sugar diphosphatase: UMN179_01557.
- Deoxyguanosine <=> Guanine. Deoxyguanosine + Orthophosphate <=> Guanine + 2-Deoxy-D-ribose 1-phosphate (R01969, EC 2.4.2.1). Catalysed by purine-nucleoside phosphorylase: UMN179_01755.
- GTP <=> dGTP. GTP + Formate <=> dGTP + CO2 + H2O (R11633, EC 1.1.98.6). Catalysed by ribonucleoside-triphosphate reductase (formate): UMN179_01987.
- Dihydrofolate <=> Folate. Dihydrofolate + NAD+ <=> Folate + NADH + H+ (R02235, EC 1.5.1.3). Catalysed by dihydrofolate reductase: UMN179_01397.
- Folate <=> Tetrahydrofolate. Tetrahydrofolate + 2 NAD+ <=> Folate + 2 NADH + 2 H+ (R00937, EC 1.5.1.3). Catalysed by dihydrofolate reductase: UMN179_01397.
- Folinic acid <=> 5,10-Methenyltetrahydrofolate. ATP + Folinic acid + H+ <=> ADP + Orthophosphate + 5,10-Methenyltetrahydrofolate (R02301, EC 6.3.3.2). Catalysed by 5-formyltetrahydrofolate cyclo-ligase: UMN179_00839.
- Tetrahydrofolate <=> 10-Formyltetrahydrofolate. L-Methionyl-tRNA + 10-Formyltetrahydrofolate <=> Tetrahydrofolate + N-Formylmethionyl-tRNA (R03940, EC 2.1.2.9). Catalysed by methionyl-tRNA formyltransferase: UMN179_01218.
- Tetrahydrofolate <=> 5,10-Methenyltetrahydrofolate. 5'-Phosphoribosylglycinamide + 5,10-Methenyltetrahydrofolate + H2O <=> 5'-Phosphoribosyl-N-formylglycinamide + Tetrahydrofolate (R04326, EC 2.1.2.2). Catalysed by phosphoribosylglycinamide formyltransferase 1: UMN179_00410.
- Folate <=> Tetrahydrofolate. Tetrahydrofolate + 2 NADP+ <=> Folate + 2 NADPH + 2 H+ (R00940, EC 1.5.1.3). Catalysed by dihydrofolate reductase: UMN179_01397.
- Dihydrofolate <=> Folate. Dihydrofolate + NADP+ <=> Folate + NADPH + H+ (R02236, EC 1.5.1.3). Catalysed by dihydrofolate reductase: UMN179_01397.
- L-Methionine <=> Methanethiol. O-Acetyl-L-homoserine + Methanethiol <=> L-Methionine + Acetate (R00651, EC 2.5.1.49). Catalysed by O-acetylhomoserine (thiol)-lyase: UMN179_01496.
- Thiosulfate <=> Sulfite. Thiosulfate + Cyanide ion <=> Sulfite + Thiocyanate (R01931, EC 2.8.1.1). Catalysed by thiosulfate sulfurtransferase: UMN179_01006.
- P1,P4-Bis(5'-adenosyl)tetraphosphate <=> ADP. P1,P4-Bis(5'-adenosyl)tetraphosphate + H2O <=> 2 ADP (R00125, EC 3.6.1.41). Catalysed by bis(5'-nucleosyl)-tetraphosphatase (symmetrical): UMN179_00881.
- AMP <=> Adenine. AMP + H2O <=> Adenine + D-Ribose 5-phosphate (R00182, EC 3.2.2.4). Catalysed by pyrimidine/purine-5'-nucleotide nucleosidase: UMN179_00068.
- Adenosine <=> Adenine. Adenosine + Orthophosphate <=> Adenine + alpha-D-Ribose 1-phosphate (R01561, EC 2.4.2.1). Catalysed by purine-nucleoside phosphorylase: UMN179_01755; purine-nucleoside/S-methyl-5'-thioadenosine phosphorylase / adenosine deaminase: UMN179_02023.
- AMP <=> Adenine. AMP + Diphosphate <=> Adenine + 5-Phospho-alpha-D-ribose 1-diphosphate (R00190, EC 2.4.2.7). Catalysed by adenine phosphoribosyltransferase: UMN179_02011.
- ATP <=> AMP. ATP + H2O <=> AMP + Diphosphate (R00087, EC 3.6.1.9). Catalysed by nucleoside triphosphate diphosphatase: UMN179_00925.
- ATP <=> 3',5'-Cyclic AMP. ATP <=> 3',5'-Cyclic AMP + Diphosphate (R00089, EC 4.6.1.1). Catalysed by adenylate cyclase, class 1: UMN179_02210.
- 3',5'-Cyclic AMP <=> AMP. 3',5'-Cyclic AMP + H2O <=> AMP (R00191, EC 3.1.4.53). Catalysed by 3',5'-cyclic-AMP phosphodiesterase: UMN179_01475.
- dATP <=> dADP. dATP + Pyruvate <=> dADP + Phosphoenolpyruvate (R01138, EC 2.7.1.40). Catalysed by pyruvate kinase: UMN179_00028.
- dADP <=> dAMP. ATP + dAMP <=> ADP + dADP (R01547, EC 2.7.4.3). Catalysed by adenylate kinase: UMN179_00425.
- dAMP <=> Deoxyadenosine. dAMP + H2O <=> Deoxyadenosine + Orthophosphate (R02088, EC 3.1.3.5). Catalysed by 5'/3'-nucleotidase: UMN179_01214; 5'-nucleotidase / UDP-sugar diphosphatase: UMN179_01557.
- Deoxyadenosine <=> Adenine. Deoxyadenosine + Orthophosphate <=> Adenine + 2-Deoxy-D-ribose 1-phosphate (R02557, EC 2.4.2.1). Catalysed by purine-nucleoside phosphorylase: UMN179_01755.
- ATP <=> dATP. ATP + Formate <=> dATP + CO2 + H2O (R11634, EC 1.1.98.6). Catalysed by ribonucleoside-triphosphate reductase (formate): UMN179_01987.
- Dimethyl sulfide <=> Dimethyl sulfoxide. Dimethyl sulfide + Menaquinone + H2O <=> Dimethyl sulfoxide + Menaquinol (R09501, EC 1.8.5.3). Catalysed by anaerobic dimethyl sulfoxide reductase subunit A: UMN179_01193; anaerobic dimethyl sulfoxide reductase subunit B: UMN179_01192; anaerobic dimethyl sulfoxide reductase subunit C: UMN179_01191.
- L-Methionine <=> L-Methionine S-oxide. L-Methionine + Thioredoxin disulfide + H2O <=> L-Methionine S-oxide + Thioredoxin (R02025, EC 1.8.4.14). Catalysed by L-methionine (R)-S-oxide reductase: UMN179_00655.
- 1-(5'-Phosphoribosyl)-5-amino-4-imidazolecarboxamide <=> 5-Amino-4-imidazolecarboxyamide. 1-(5'-Phosphoribosyl)-5-amino-4-imidazolecarboxamide + Diphosphate <=> 5-Amino-4-imidazolecarboxyamide + 5-Phospho-alpha-D-ribose 1-diphosphate (R04378, EC 2.4.2.7). Catalysed by adenine phosphoribosyltransferase: UMN179_02011.
- Hypoxanthine <=> Deoxyinosine. Deoxyinosine + Orthophosphate <=> Hypoxanthine + 2-Deoxy-D-ribose 1-phosphate (R02748, EC 2.4.2.1). Catalysed by purine-nucleoside phosphorylase: UMN179_01755.
- IMP <=> Hypoxanthine. IMP + Diphosphate <=> Hypoxanthine + 5-Phospho-alpha-D-ribose 1-diphosphate (R01132, EC 2.4.2.8). Catalysed by hypoxanthine phosphoribosyltransferase: UMN179_00077.
- Dimethylallyl diphosphate <=> tRNA containing 6-isopentenyladenosine. Dimethylallyl diphosphate + tRNA adenine <=> Diphosphate + tRNA containing 6-isopentenyladenosine (R01122, EC 2.5.1.75). Catalysed by tRNA dimethylallyltransferase: UMN179_01961.
- 3-Methyl-2-oxobutanoic acid <=> L-Valine. L-Valine + Pyruvate <=> 3-Methyl-2-oxobutanoic acid + L-Alanine (R01215, EC 2.6.1.66). Catalysed by alanine-synthesizing transaminase: UMN179_01419.
- 2-Oxobutanoate <=> Propanoyl-CoA. 2-Oxobutanoate + CoA <=> Propanoyl-CoA + Formate (R06987, EC 2.3.1.54). Catalysed by formate C-acetyltransferase: UMN179_01913.
- alpha-D-Glucose <=> D-Fructose (R00878, EC 5.3.1.5). Catalysed by xylose isomerase: UMN179_00562.
- D-Fructose <=> D-Fructose 6-phosphate. ATP + D-Fructose <=> ADP + D-Fructose 6-phosphate (R00760, EC 2.7.1.4). Catalysed by fructokinase: UMN179_01100.
- D-Fructose 1-phosphate <=> Glycerone phosphate. D-Fructose 1-phosphate <=> Glycerone phosphate + D-Glyceraldehyde (R02568, EC 4.1.2.13). Catalysed by fructose-bisphosphate aldolase, class II: UMN179_01128.
- D-Fructose 1-phosphate <=> D-Fructose 1,6-bisphosphate. ATP + D-Fructose 1-phosphate <=> ADP + D-Fructose 1,6-bisphosphate (R13203, EC 2.7.1.56). Catalysed by 1-phosphofructokinase: UMN179_00797.
- D-Mannose <=> D-Mannose 6-phosphate. Protein N(pi)-phospho-L-histidine + D-Mannose <=> Protein histidine + D-Mannose 6-phosphate (R02630, EC 2.7.1.191). Catalysed by mannose PTS system EIIAB component: UMN179_00758; mannose PTS system EIIC component: UMN179_00757; mannose PTS system EIID component: UMN179_00756.
- D-Fructose <=> D-Fructose 1-phosphate. Protein N(pi)-phospho-L-histidine + D-Fructose <=> Protein histidine + D-Fructose 1-phosphate (R03232, EC 2.7.1.202). Catalysed by fructose PTS system EIIBC or EIIC component: UMN179_00798.
- alpha-D-Glucose <=> beta-D-Glucose (R01602, EC 5.1.3.3). Catalysed by aldose 1-epimerase: UMN179_01895.
- beta-D-Glucose <=> beta-D-Glucose 6-phosphate. ATP + beta-D-Glucose <=> ADP + beta-D-Glucose 6-phosphate (R01600, EC 2.7.1.2). Catalysed by glucokinase: UMN179_00932.
- alpha-D-Glucose 6-phosphate <=> alpha-D-Glucose. Protein N(pi)-phospho-L-histidine + D-Glucose <=> Protein histidine + alpha-D-Glucose 6-phosphate (R02738, EC 2.7.1.199). Catalysed by sugar PTS system EIIA component: UMN179_01985.
- CTP <=> CMP. CTP + H2O <=> CMP + Diphosphate (R00515, EC 3.6.1.9, 3.6.1.-). Catalysed by nucleoside triphosphate diphosphatase: UMN179_00925; nucleoside triphosphate pyrophosphatase: UMN179_00987.
- CMP <=> Cytosine. CMP + H2O <=> Cytosine + D-Ribose 5-phosphate (R00510, EC 3.2.2.10). Catalysed by pyrimidine/purine-5'-nucleotide nucleosidase: UMN179_00068.
- CMP <=> Cytidine. CMP + H2O <=> Cytidine + Orthophosphate (R00511, EC 3.1.3.5, 3.1.3.-). Catalysed by 5'/3'-nucleotidase: UMN179_01214; pyrimidine 5'-nucleotidase: UMN179_01014; 5'-nucleotidase / UDP-sugar diphosphatase: UMN179_01557.
- Cytidine <=> Uridine. Cytidine + H2O <=> Uridine + Ammonia (R01878, EC 3.5.4.5). Catalysed by cytidine deaminase: UMN179_02273.
- Uracil <=> Cytosine. Cytosine + H2O <=> Uracil + Ammonia (R00974, EC 3.5.4.1). Catalysed by cytosine/creatinine deaminase: UMN179_00049.
- CMP <=> Cytidine. ATP + Cytidine <=> ADP + CMP (R00513, EC 2.7.1.48). Catalysed by uridine kinase: UMN179_00432.
- CMP <=> Cytidine. UTP + Cytidine <=> UDP + CMP (R00516). Catalysed by uridine kinase: UMN179_00432.
- CMP <=> Cytidine. GTP + Cytidine <=> GDP + CMP (R00517, EC 2.7.1.48). Catalysed by uridine kinase: UMN179_00432.
- CMP <=> Cytidine. dATP + Cytidine <=> dADP + CMP (R01548). Catalysed by uridine kinase: UMN179_00432.
- CMP <=> Cytidine. dGTP + Cytidine <=> dGDP + CMP (R02091). Catalysed by uridine kinase: UMN179_00432.
- CMP <=> Cytidine. dCTP + Cytidine <=> dCDP + CMP (R02371). Catalysed by uridine kinase: UMN179_00432.
- CMP <=> Cytidine. dUTP + Cytidine <=> dUDP + CMP (R02372). Catalysed by uridine kinase: UMN179_00432.
- CDP <=> CMP. ATP + CMP <=> ADP + CDP (R00512, EC 2.7.4.25). Catalysed by CMP/dCMP kinase: UMN179_00718.
- dCTP <=> dUTP. dCTP + H2O <=> dUTP + Ammonia (R02325, EC 3.5.4.13). Catalysed by dCTP deaminase: UMN179_00431.
- dUDP <=> dUMP. ATP + dUMP <=> ADP + dUDP (R02098, EC 2.7.4.9). Catalysed by dTMP kinase: UMN179_00502.
- dUTP <=> UTP. UTP + Formate <=> dUTP + CO2 + H2O (R11635, EC 1.1.98.6). Catalysed by ribonucleoside-triphosphate reductase (formate): UMN179_01987.
- CTP <=> dCTP. CTP + Formate <=> dCTP + CO2 + H2O (R11636, EC 1.1.98.6). Catalysed by ribonucleoside-triphosphate reductase (formate): UMN179_01987.
- Glutaconyl-1-CoA <=> Crotonoyl-CoA. Glutaconyl-1-CoA <=> Crotonoyl-CoA + CO2 (R03028, EC 1.3.8.6, 7.2.4.5). Catalysed by carboxybiotin decarboxylase: UMN179_01973.
- L-Serine <=> Dehydroalanine. L-Serine <=> Dehydroalanine + H2O (R00590, EC 4.3.1.17). Catalysed by L-serine dehydratase: UMN179_00035.
- L-Serine <=> 5,10-Methylenetetrahydromethanopterin. L-Serine + 5,6,7,8-Tetrahydromethanopterin <=> 5,10-Methylenetetrahydromethanopterin + Glycine + H2O (R09099, EC 2.1.2.1). Catalysed by glycine hydroxymethyltransferase: UMN179_00690.
- Chitobiose <=> N-Acetyl-D-glucosamine. Chitobiose + H2O <=> 2 N-Acetyl-D-glucosamine (R00022, EC 3.2.1.52). Catalysed by beta-N-acetylhexosaminidase: UMN179_01995.
- Uroporphyrinogen I <=> Coproporphyrinogen I. Uroporphyrinogen I <=> Coproporphyrinogen I + 4 CO2 (R04972, EC 4.1.1.37). Catalysed by uroporphyrinogen decarboxylase: UMN179_00884.
- Heme <=> Heme O. Heme + H2O + trans,trans-Farnesyl diphosphate <=> Heme O + Diphosphate (R07411, EC 2.5.1.141). Catalysed by heme o synthase: UMN179_02038.
- Hydroxyproline <=> L-1-Pyrroline-3-hydroxy-5-carboxylate. Hydroxyproline + NAD+ <=> L-1-Pyrroline-3-hydroxy-5-carboxylate + NADH + H+ (R03291, EC 1.5.1.2). Catalysed by pyrroline-5-carboxylate reductase: UMN179_01428.
- Hydroxyproline <=> L-1-Pyrroline-3-hydroxy-5-carboxylate. Hydroxyproline + NADP+ <=> L-1-Pyrroline-3-hydroxy-5-carboxylate + NADPH + H+ (R03293, EC 1.5.1.2). Catalysed by pyrroline-5-carboxylate reductase: UMN179_01428.
- alpha-D-Ribose 1-phosphate <=> D-Ribose 5-phosphate (R01057, EC 5.4.2.7). Catalysed by phosphopentomutase: UMN179_01754.
- UMP <=> UTP. UTP + H2O <=> UMP + Diphosphate (R00662, EC 3.6.1.9, 3.6.1.-). Catalysed by nucleoside triphosphate diphosphatase: UMN179_00925; nucleoside triphosphate pyrophosphatase: UMN179_00987.
- UMP <=> Uridine. UMP + H2O <=> Uridine + Orthophosphate (R00963, EC 3.1.3.5, 3.1.3.-). Catalysed by 5'/3'-nucleotidase: UMN179_01214; pyrimidine 5'-nucleotidase: UMN179_01014; 5'-nucleotidase / UDP-sugar diphosphatase: UMN179_01557.
- UMP <=> Uracil. UMP + Diphosphate <=> Uracil + 5-Phospho-alpha-D-ribose 1-diphosphate (R00966, EC 2.4.2.9). Catalysed by uracil phosphoribosyltransferase: UMN179_00408; pyrimidine operon attenuation protein / uracil phosphoribosyltransferase: UMN179_00877.
- UMP <=> Uridine. UTP + Uridine <=> UDP + UMP (R00967). Catalysed by uridine kinase: UMN179_00432.
- UMP <=> Uridine. GTP + Uridine <=> GDP + UMP (R00968, EC 2.7.1.48). Catalysed by uridine kinase: UMN179_00432.
- UMP <=> Uridine. ITP + Uridine <=> IDP + UMP (R00970). Catalysed by uridine kinase: UMN179_00432.
- UMP <=> Uridine. dGTP + Uridine <=> dGDP + UMP (R01880). Catalysed by uridine kinase: UMN179_00432.
- UMP <=> Uridine. dTTP + Uridine <=> dTDP + UMP (R02097). Catalysed by uridine kinase: UMN179_00432.
- UMP <=> Uridine. dCTP + Uridine <=> dCDP + UMP (R02327). Catalysed by uridine kinase: UMN179_00432.
- UMP <=> Uridine. dUTP + Uridine <=> dUDP + UMP (R02332). Catalysed by uridine kinase: UMN179_00432.
- UMP <=> Uracil. UMP + H2O <=> Uracil + D-Ribose 5-phosphate (R12955, EC 3.2.2.10). Catalysed by pyrimidine/purine-5'-nucleotide nucleosidase: UMN179_00068.
- Riboflavin <=> FMN. FMN + H2O <=> Riboflavin + Orthophosphate (R00548, EC 3.1.3.102, 3.1.3.2). Catalysed by acid phosphatase (class B): UMN179_02091; acid phosphatase (class A): UMN179_01194; FMN hydrolase / 5-amino-6-(5-phospho-D-ribitylamino)uracil phosphatase: UMN179_01847.
- Thiamin diphosphate <=> Thiamin monophosphate. Thiamin diphosphate + H2O <=> Thiamin monophosphate + Orthophosphate (R00615, EC 3.6.1.-). Catalysed by ribosome biogenesis GTPase / thiamine phosphate phosphatase: UMN179_01982.
- Thiamin diphosphate <=> Thiamin triphosphate. Thiamin diphosphate + ADP <=> Thiamin triphosphate + AMP (R11319, EC 2.7.4.3). Catalysed by adenylate kinase: UMN179_00425.
- 1-Phosphatidyl-D-myo-inositol <=> Inositol 1-phosphate. 1-Phosphatidyl-D-myo-inositol + H2O <=> Inositol 1-phosphate + 1,2-Diacyl-sn-glycerol (R03332, EC 4.6.1.13). Catalysed by 1-phosphatidylinositol phosphodiesterase: UMN179_01455.
- Inositol 1-phosphate <=> myo-Inositol. Inositol 1-phosphate + H2O <=> myo-Inositol + Orthophosphate (R01185, EC 3.1.3.25). Catalysed by myo-inositol-1(or 4)-monophosphatase: UMN179_01683, UMN179_01782.
- myo-Inositol <=> 2,4,6/3,5-Pentahydroxycyclohexanone. myo-Inositol + NAD+ <=> 2,4,6/3,5-Pentahydroxycyclohexanone + NADH + H+ (R01183, EC 1.1.1.18). Catalysed by myo-inositol 2-dehydrogenase / D-chiro-inositol 1-dehydrogenase: UMN179_01684.
- 2,4,6/3,5-Pentahydroxycyclohexanone <=> 3D-3,5/4-Trihydroxycyclohexane-1,2-dione. 2,4,6/3,5-Pentahydroxycyclohexanone <=> 3D-3,5/4-Trihydroxycyclohexane-1,2-dione + H2O (R02782, EC 4.2.1.44). Catalysed by inosose dehydratase: UMN179_01685.
- 3D-3,5/4-Trihydroxycyclohexane-1,2-dione <=> 5-Deoxy-D-glucuronate. 3D-3,5/4-Trihydroxycyclohexane-1,2-dione + H2O <=> 5-Deoxy-D-glucuronate (R08603, EC 3.7.1.22). Catalysed by 3D-(3,5/4)-trihydroxycyclohexane-1,2-dione acylhydrolase (decyclizing): UMN179_01686.
- 5-Deoxy-D-glucuronate <=> 2-Deoxy-5-keto-D-gluconic acid (R08503, EC 5.3.1.30). Catalysed by 5-deoxy-glucuronate isomerase: UMN179_01457.
- Menaquinone <=> Menaquinol. Menaquinone + H+ + NADH <=> Menaquinol + NAD+ (R02964, EC 1.6.5.2). Catalysed by NAD(P)H dehydrogenase (quinone): UMN179_00078.
- 2-Polyprenyl-6-methoxyphenol <=> 2-Polyprenyl-6-methoxy-1,4-benzoquinone. 2-Polyprenyl-6-methoxyphenol + Oxygen <=> 2-Polyprenyl-6-methoxy-1,4-benzoquinone + H2O (R08773, EC 1.14.13.-). Catalysed by 2-octaprenyl-6-methoxyphenol hydroxylase: UMN179_00835.
- 2-Polyprenyl-6-methoxy-1,4-benzoquinone <=> 2-Polyprenyl-3-methyl-6-methoxy-1,4-benzoquinone. 2-Polyprenyl-6-methoxy-1,4-benzoquinone + S-Adenosyl-L-methionine <=> 2-Polyprenyl-3-methyl-6-methoxy-1,4-benzoquinone + S-Adenosyl-L-homocysteine (R08774). Catalysed by demethylmenaquinone methyltransferase / 2-methoxy-6-polyprenyl-1,4-benzoquinol methylase: UMN179_02083.
- 2-Polyprenyl-3-methyl-6-methoxy-1,4-benzoquinone <=> 2-Polyprenyl-3-methyl-5-hydroxy-6-methoxy-1,4-benzoquinone. 2-Polyprenyl-3-methyl-6-methoxy-1,4-benzoquinone + Reduced acceptor + Oxygen <=> 2-Polyprenyl-3-methyl-5-hydroxy-6-methoxy-1,4-benzoquinone + Acceptor + H2O (R08775, EC 1.14.13.-). Catalysed by 3-demethoxyubiquinol 3-hydroxylase: UMN179_00447.
- Links Ubiquinol and Ubiquinone. 2 Ubiquinol + Oxygen + 4 H+ <=> 2 Ubiquinone + 2 H2O + 4 H+ (R11325, EC 7.1.1.7). Catalysed by cytochrome bd ubiquinol oxidase subunit I: UMN179_02041; cytochrome bd ubiquinol oxidase subunit II: UMN179_02042.
- Links Ubiquinol and Ubiquinone. 2 Ubiquinol + Oxygen + 8 H+ <=> 2 Ubiquinone + 2 H2O + 8 H+ (R11335, EC 7.1.1.3). Catalysed by cytochrome o ubiquinol oxidase subunit II: UMN179_02034; cytochrome o ubiquinol oxidase subunit I: UMN179_02035.
- meso-2,6-Diaminoheptanedioate <=> UDP-N-acetylmuramoyl-L-alanyl-gamma-D-glutamyl-meso-2,6-diaminopimelate. ATP + UDP-N-acetylmuramoyl-L-alanyl-D-glutamate + meso-2,6-Diaminoheptanedioate <=> ADP + Orthophosphate + UDP-N-acetylmuramoyl-L-alanyl-gamma-D-glutamyl-meso-2,6-diaminopimelate (R02788, EC 6.3.2.13). Catalysed by UDP-N-acetylmuramoyl-L-alanyl-D-glutamate--2,6-diaminopimelate ligase: UMN179_00476.
- UDP-N-acetylmuramoyl-L-alanyl-gamma-D-glutamyl-meso-2,6-diaminopimelate <=> UDP-N-acetylmuramoyl-L-alanyl-D-glutamyl-6-carboxy-L-lysyl-D-alanyl-D-alanine. ATP + UDP-N-acetylmuramoyl-L-alanyl-gamma-D-glutamyl-meso-2,6-diaminopimelate + D-Alanyl-D-alanine <=> ADP + Orthophosphate + UDP-N-acetylmuramoyl-L-alanyl-D-glutamyl-6-carboxy-L-lysyl-D-alanyl-D-alanine (R04617, EC 6.3.2.10). Catalysed by UDP-N-acetylmuramoyl-tripeptide--D-alanyl-D-alanine ligase: UMN179_00475.
- UDP-N-acetylmuramoyl-L-alanyl-D-glutamyl-6-carboxy-L-lysyl-D-alanyl-D-alanine <=> Undecaprenyl-diphospho-N-acetylmuramoyl-L-alanyl-D-glutamyl-meso-2,6-diaminopimeloyl-D-alanyl-D-alanine. UDP-N-acetylmuramoyl-L-alanyl-D-glutamyl-6-carboxy-L-lysyl-D-alanyl-D-alanine + di-trans,poly-cis-Undecaprenyl phosphate <=> UMP + Undecaprenyl-diphospho-N-acetylmuramoyl-L-alanyl-D-glutamyl-meso-2,6-diaminopimeloyl-D-alanyl-D-alanine (R05630, EC 2.7.8.13). Catalysed by phospho-N-acetylmuramoyl-pentapeptide-transferase: UMN179_00474.
- Undecaprenyl-diphospho-N-acetylmuramoyl-L-alanyl-D-glutamyl-meso-2,6-diaminopimeloyl-D-alanyl-D-alanine <=> Undecaprenyl-diphospho-N-acetylmuramoyl-(N-acetylglucosamine)-L-alanyl-D-glutamyl-meso-2,6-diaminopimeloyl-D-alanyl-D-alanine. Undecaprenyl-diphospho-N-acetylmuramoyl-L-alanyl-D-glutamyl-meso-2,6-diaminopimeloyl-D-alanyl-D-alanine + UDP-N-acetyl-alpha-D-glucosamine <=> Undecaprenyl-diphospho-N-acetylmuramoyl-(N-acetylglucosamine)-L-alanyl-D-glutamyl-meso-2,6-diaminopimeloyl-D-alanyl-D-alanine + UDP (R05032, EC 2.4.1.227). Catalysed by UDP-N-acetylglucosamine--N-acetylmuramyl-(pentapeptide) pyrophosphoryl-undecaprenol N-acetylglucosamine transferase: UMN179_00471.
- UDP-glucose <=> D-Glucose 1-phosphate. UDP-glucose + H2O <=> UMP + D-Glucose 1-phosphate (R00287, EC 3.6.1.9). Catalysed by nucleoside triphosphate diphosphatase: UMN179_00925.
- Sucrose <=> D-Glucose + D-Fructose. Sucrose + H2O <=> D-Fructose + D-Glucose (R00801, EC 3.2.1.20, 3.2.1.26). Catalysed by alpha-glucosidase: UMN179_01777; beta-fructofuranosidase: UMN179_01101.
- alpha,alpha'-Trehalose 6-phosphate <=> D-Glucose. H2O + alpha,alpha'-Trehalose 6-phosphate <=> D-Glucose + D-Glucose 6-phosphate (R00837, EC 3.2.1.93). Catalysed by trehalose-6-phosphate hydrolase: UMN179_00606.
- D-Glucuronolactone <=> D-Glucarate. D-Glucuronolactone + NAD+ + 2 H2O <=> D-Glucarate + NADH + H+ (R02957, EC 1.2.1.3). Catalysed by aldehyde dehydrogenase (NAD+): UMN179_01656.
- O-Succinyl-L-homoserine <=> 2-Oxobutanoate. O-Succinyl-L-homoserine + H2O <=> 2-Oxobutanoate + Succinate + Ammonia (R00999, EC 2.5.1.48). Catalysed by cystathionine gamma-synthase: UMN179_00504.
- O-Succinyl-L-homoserine <=> L-Homocysteine. O-Succinyl-L-homoserine + Hydrogen sulfide <=> L-Homocysteine + Succinate (R01288, EC 2.5.1.48). Catalysed by cystathionine gamma-synthase: UMN179_00504.
- Indole-3-acetaldehyde <=> Indole-3-acetate. Indole-3-acetaldehyde + NAD+ + H2O <=> Indole-3-acetate + NADH + H+ (R02678, EC 1.2.1.3). Catalysed by aldehyde dehydrogenase (NAD+): UMN179_01656.
- 3-Hydroxyanthranilate <=> Cinnavalininate. 2 3-Hydroxyanthranilate + 4 Oxygen <=> Cinnavalininate + 2 Superoxide + 2 Hydrogen peroxide + 2 H+ (R02670, EC 1.11.1.6). Catalysed by catalase: UMN179_00526.
- Nicotinate D-ribonucleotide <=> Deamino-NAD+. Deamino-NAD+ + H2O <=> AMP + Nicotinate D-ribonucleotide (R03004, EC 3.6.1.22, 3.6.1.9). Catalysed by NAD+ diphosphatase: UMN179_00885; nucleoside triphosphate diphosphatase: UMN179_00925.
- Nicotinate D-ribonucleotide <=> Nicotinate D-ribonucleoside. Nicotinate D-ribonucleotide + H2O <=> Nicotinate D-ribonucleoside + Orthophosphate (R03346, EC 3.1.3.5). Catalysed by 5'/3'-nucleotidase: UMN179_01214; 5'-nucleotidase / UDP-sugar diphosphatase: UMN179_01557.
- Nicotinate D-ribonucleoside <=> Nicotinate. Nicotinate D-ribonucleoside + Orthophosphate <=> Nicotinate + alpha-D-Ribose 1-phosphate + H+ (R02295, EC 2.4.2.1). Catalysed by purine-nucleoside phosphorylase: UMN179_01755.
- NAD+ <=> NADP+. ATP + NAD+ <=> ADP + NADP+ (R00104, EC 2.7.1.23). Catalysed by NAD+ kinase: UMN179_02301.
- NAD+ <=> Nicotinamide. NAD+ + Histone N6-acetyl-L-lysine + H2O <=> Nicotinamide + Histone-L-lysine + O-Acetyl-ADP-ribose + H+ (R10633, EC 2.3.1.286). Catalysed by NAD-dependent protein deacetylase/lipoamidase: UMN179_00588.
- NAD+ <=> Nicotinamide. NAD+ + Protein N6-acetyl-L-lysine + H2O <=> Nicotinamide + Protein lysine + O-Acetyl-ADP-ribose + H+ (R10634, EC 2.3.1.286). Catalysed by NAD-dependent protein deacetylase/lipoamidase: UMN179_00588.
- NAD+ <=> NADP+. NADPH + NAD+ + H+ <=> NADP+ + NADH + H+ (R13176, EC 7.1.1.1). Catalysed by proton-translocating NAD(P)+ transhydrogenase subunit alpha: UMN179_00509; proton-translocating NAD(P)+ transhydrogenase subunit beta: UMN179_00508.
- dGDP <=> dGTP. dGTP + Pyruvate <=> dGDP + Phosphoenolpyruvate (R01858, EC 2.7.1.40). Catalysed by pyruvate kinase: UMN179_00028.
- dGDP <=> dGMP. ATP + dGMP <=> ADP + dGDP (R02090, EC 2.7.4.8). Catalysed by guanylate kinase: UMN179_00897.
- dCDP <=> dCMP. ATP + dCMP <=> ADP + dCDP (R01665, EC 2.7.4.25). Catalysed by CMP/dCMP kinase: UMN179_00718.
- L-Galactonate <=> D-Tagaturonate. L-Galactonate + NAD+ <=> D-Tagaturonate + NADH + H+ (R12146, EC 1.1.1.414). Catalysed by L-galactonate 5-dehydrogenase: UMN179_00482.
- L-Alanine <=> D-Alanine (R00401, EC 5.1.1.1). Catalysed by alanine racemase: UMN179_00696.
- Formate <=> CO2. Formate + NAD+ <=> H+ + CO2 + NADH (R00519, EC 1.17.1.9). Catalysed by formate dehydrogenase major subunit: UMN179_01834, UMN179_01835; formate dehydrogenase iron-sulfur subunit: UMN179_01833; formate dehydrogenase subunit gamma: UMN179_01832.
- Indole <=> L-Tryptophan. L-Serine + Indole <=> L-Tryptophan + H2O (R00674, EC 4.2.1.20). Catalysed by tryptophan synthase alpha chain: UMN179_00016; tryptophan synthase beta chain: UMN179_00017.
- Pyridoxamine phosphate <=> Pyridoxamine. ATP + Pyridoxamine <=> ADP + Pyridoxamine phosphate (R02493, EC 2.7.1.35). Catalysed by pyridoxine kinase: UMN179_02107.
- D-Gluconic acid <=> 6-Phospho-D-gluconate. ATP + D-Gluconic acid <=> ADP + 6-Phospho-D-gluconate (R01737, EC 2.7.1.12). Catalysed by gluconokinase: UMN179_00742.
- O-Phospho-L-serine <=> L-Cysteine. O-Phospho-L-serine + Hydrogen sulfide <=> L-Cysteine + Orthophosphate (R07274, EC 2.5.1.47). Catalysed by cysteine synthase: UMN179_00519.
- Thiamine <=> 5-(2-Hydroxyethyl)-4-methylthiazole + 4-Amino-5-hydroxymethyl-2-methylpyrimidine. Thiamine + H2O <=> 4-Amino-5-hydroxymethyl-2-methylpyrimidine + 5-(2-Hydroxyethyl)-4-methylthiazole + H+ (R02133, EC 3.5.99.2). Catalysed by thiaminase (transcriptional activator TenA): UMN179_01811.
- 4-Amino-5-aminomethyl-2-methylpyrimidine <=> 4-Amino-5-hydroxymethyl-2-methylpyrimidine. 4-Amino-5-aminomethyl-2-methylpyrimidine + H2O <=> 4-Amino-5-hydroxymethyl-2-methylpyrimidine + Ammonia (R09993, EC 3.5.99.2). Catalysed by thiaminase (transcriptional activator TenA): UMN179_01811.
- Thymidine <=> dTMP. ATP + Thymidine <=> ADP + dTMP (R01567, EC 2.7.1.21). Catalysed by thymidine kinase: UMN179_01851.
- dTTP <=> dTMP. dTTP + H2O <=> dTMP + Diphosphate (R11323, EC 3.6.1.9, 3.6.1.-). Catalysed by nucleoside triphosphate diphosphatase: UMN179_00925; nucleoside triphosphate pyrophosphatase: UMN179_00987.
- dTMP <=> Thymine. dTMP + H2O <=> Thymine + 2-Deoxy-D-ribose 1-phosphate (R12956, EC 3.2.2.10). Catalysed by pyrimidine/purine-5'-nucleotide nucleosidase: UMN179_00068.
- Thymidine <=> dTMP. dTMP + H2O <=> Thymidine + Orthophosphate (R01569, EC 3.1.3.5, 3.1.3.-). Catalysed by 5'/3'-nucleotidase: UMN179_01214; pyrimidine 5'-nucleotidase: UMN179_01014; 5'-nucleotidase / UDP-sugar diphosphatase: UMN179_01557.
- 7,8-Diaminononanoate <=> 8-Amino-7-(carboxyamino)nonanoate. 7,8-Diaminononanoate + CO2 <=> 8-Amino-7-(carboxyamino)nonanoate (R12933, EC 6.3.3.3). Catalysed by dethiobiotin synthetase: UMN179_00069, UMN179_02205.
- 3-Hydroxypimeloyl-CoA <=> 3-Oxopimeloyl-CoA. 3-Hydroxypimeloyl-CoA + NAD+ <=> 3-Oxopimeloyl-CoA + NADH + H+ (R05305, EC 1.1.1.35). Catalysed by 3-hydroxyacyl-CoA dehydrogenase / enoyl-CoA hydratase / 3-hydroxybutyryl-CoA epimerase: UMN179_01473.
- 3-Oxopimeloyl-CoA <=> Glutaryl-CoA. 3-Oxopimeloyl-CoA + CoA <=> Glutaryl-CoA + Acetyl-CoA (R05586, EC 2.3.1.16). Catalysed by acetyl-CoA acyltransferase: UMN179_01472.
- Biotin <=> Biotinyl-5'-AMP. ATP + Biotin <=> Diphosphate + Biotinyl-5'-AMP (R01074, EC 6.3.4.15). Catalysed by BirA family transcriptional regulator, biotin operon repressor / biotin---[acetyl-CoA-carboxylase] ligase: UMN179_01714.
- Biotinyl-5'-AMP <=> Holo-[carboxylase]. Biotinyl-5'-AMP + Apo-[carboxylase] <=> AMP + Holo-[carboxylase] (R05145, EC 6.3.4.15). Catalysed by BirA family transcriptional regulator, biotin operon repressor / biotin---[acetyl-CoA-carboxylase] ligase: UMN179_01714.
- HCO3- <=> CO2. HCO3- + H+ <=> CO2 + H2O (R10092, EC 4.2.1.1). Catalysed by carbonic anhydrase: UMN179_00261.
- Maltose <=> D-Glucose. Maltose + H2O <=> 2 D-Glucose (R00028, EC 3.2.1.20). Catalysed by alpha-glucosidase: UMN179_01777.
- Tetrahydrobiopterin <=> 7,8-Dihydrobiopterin. Tetrahydrobiopterin + NADP+ <=> 7,8-Dihydrobiopterin + NADPH + H+ (R11765, EC 1.5.1.3). Catalysed by dihydrofolate reductase: UMN179_01397.
